AGORA2 Escherichia coli KTE231: Pyrimidine synthesis
Organism: Escherichia coli KTE231
23 reactions and 21 genes.

1. Carbamoyl-Phosphate Synthase (Glutamine-Hydrolysing) (CBPS), EC 6.3.5.5
   2 ATP + L-glutamine + H2O + Bicarbonate => 2 ADP + Carbamoyl phosphate + L-glutamate + 2 H+ + phosphate  (cytosol)
   Genes: 1169323.3.4907_4.peg or 1169323.3.4908_1.peg

2. aspartate carbamoyltransferase (ASPCT), EC 2.1.3.2
   L-aspartate + Carbamoyl phosphate => N-Carbamoyl-L-aspartate + H+ + phosphate  (cytosol)
   Genes: 1169323.3.4653_5.peg

3. Dihydroorotase (DHORTS), EC 3.5.2.3
   (S)-dihydroorotate + H2O <=> N-Carbamoyl-L-aspartate + H+  (cytosol)
   Genes: 1169323.3.1149_6.peg

4. CTP Synthase (Glutamine) (CTPS2), EC 6.3.4.2
   ATP + L-glutamine + H2O + UTP => ADP + CTP + L-glutamate + 2 H+ + phosphate  (cytosol)
   Genes: 1169323.3.2995_19.peg

5. dihydoorotic acid dehydrogenase (quinone8) (DHORD2), EC 1.3.5.2
   (S)-dihydroorotate + Ubiquinone-8 => Orotate + Ubiquinol-8  (cytosol)
   Genes: 1169323.3.1040_7.peg

6. Orotidine-5-phosphate pyrophosphate phosphoribosyltransferase (OROTPT), EC 2.4.2.10
   Orotate + 5-Phospho-alpha-D-ribose 1-diphosphate => Orotidine 5-phosphate + Diphosphate  (cytosol)
   Genes: 1169323.3.3979_13.peg

7. Orotidine-5-Phosphate Decarboxylase (OMPDC), EC 4.1.1.23
   H+ + Orotidine 5-phosphate => CO2 + UMP  (cytosol)
   Genes: 1169323.3.1428_14.peg

8. dihydroorotic acid (menaquinone-8) (DHORD5), EC 1.3.5.2
   (S)-dihydroorotate + Menaquinone 8 => Menaquinol 8 + Orotate  (cytosol)
   Genes: 1169323.3.1040_7.peg

9. Uridine Kinase (ATP:Uridine) (URIK1), EC 2.7.1.213, 2.7.1.48
   ATP + Uridine => ADP + H+ + UMP  (cytosol)
   Genes: WC9_RS13200 or WP_001295424.1 or (WC9_RS09735 or WP_000808352.1)

10. cytidine kinase (dCTP:Cytidine) (URIK10), EC 2.7.1.48
   Cytidine + dCTP => CMP + dCDP + H+  (cytosol)
   Genes: WC9_RS13200 or (WC9_RS09735 or WP_000808352.1)

11. cytidine kinase (dUTP:Cytidine) (URIK11), EC 2.7.1.48
   Cytidine + dUTP => CMP + dUDP + H+  (cytosol)
   Genes: WC9_RS13200 or (WP_000808352.1 or WC9_RS09735)

12. cytidine kinase (dATP:Cytidine) (URIK12), EC 2.7.1.48
   Cytidine + dATP => CMP + dADP + H+  (cytosol)
   Genes: WC9_RS13200 or (WP_000808352.1 or WC9_RS09735)

13. cytidine kinase (dGTP:Cytidine) (URIK13), EC 2.7.1.48
   Cytidine + dGTP => CMP + dGDP + H+  (cytosol)
   Genes: WC9_RS13200 or (WC9_RS09735 or WP_000808352.1)

14. cytidine kinase (dTTP:Cytidine) (URIK14), EC 2.7.1.48
   Cytidine + dTTP => CMP + dTDP + H+  (cytosol)
   Genes: WC9_RS13200 or (WC9_RS09735 or WP_000808352.1)

15. uridine kinase (GTP:Uridine) (URIK2), EC 2.7.1.48
   GTP + Uridine => GDP + H+ + UMP  (cytosol)
   Genes: WC9_RS13200 or WP_001295424.1 or (WP_000808352.1 or WC9_RS09735)

16. uridine kinase (ITP:Uridine) (URIK3), EC 2.7.1.48
   ITP(3-) + Uridine => H+ + IDP(3-) + UMP  (cytosol)
   Genes: WC9_RS13200 or WP_001295424.1 or (WC9_RS09735 or WP_000808352.1)

17. uridine kinase (UTP:Uridine) (URIK4), EC 2.7.1.48
   Uridine + UTP => H+ + UDP + UMP  (cytosol)
   Genes: WC9_RS13200 or (WP_000808352.1 or WC9_RS09735)

18. uridine kinase (dCTP:Uridine) (URIK5), EC 2.7.1.48
   dCTP + Uridine => dCDP + H+ + UMP  (cytosol)
   Genes: WC9_RS13200 or (WP_000808352.1 or WC9_RS09735)

19. uridine kinase (dUTP:Uridine) (URIK6), EC 2.7.1.48
   dUTP + Uridine => dUDP + H+ + UMP  (cytosol)
   Genes: WC9_RS13200 or (WP_000808352.1 or WC9_RS09735)

20. uridine kinase (dATP:Uridine) (URIK7), EC 2.7.1.48
   dATP + Uridine => dADP + H+ + UMP  (cytosol)
   Genes: WC9_RS13200 or (WC9_RS09735 or WP_000808352.1)

21. uridine kinase (dGTP:Uridine) (URIK8), EC 2.7.1.48
   dGTP + Uridine => dGDP + H+ + UMP  (cytosol)
   Genes: WC9_RS13200 or (WP_000808352.1 or WC9_RS09735)

22. uridine kinase (dTTP:Uridine) (URIK9), EC 2.7.1.48
   dTTP + Uridine => dTDP + H+ + UMP  (cytosol)
   Genes: WC9_RS13200 or (WC9_RS09735 or WP_000808352.1)

23. yUMP synthetase (YUMPS), EC 4.2.1.70
   alpha-D-Ribose 5-phosphate + uracil <=> H2O + Pseudouridine 5-phosphate  (cytosol)
   Genes: (WC9_RS07605 and WC9_RS11975) or (WC9_RS10720 and WC9_RS18300 and WC9_RS17420 and WC9_RS12635 and (WP_000846342.1 or WC9_RS18545) and WC9_RS00695)

Genes: 1169323.3.4653_5.peg, 1169323.3.4907_4.peg, 1169323.3.4908_1.peg, 1169323.3.2995_19.peg, 1169323.3.1040_7.peg, 1169323.3.1149_6.peg, 1169323.3.1428_14.peg, 1169323.3.3979_13.peg, WC9_RS13200, WP_001295424.1, WC9_RS09735, WP_000808352.1, WC9_RS07605, WC9_RS11975, WC9_RS10720, WC9_RS18300, WC9_RS17420, WC9_RS12635, WP_000846342.1, WC9_RS18545, WC9_RS00695